# Biotin metabolism - Sphingomonas sp. M1-B02
KEGG pathway spmb00780
Organism: Sphingomonas sp. M1-B02 (Prokaryotes > Bacteria > Alphaproteobacteria > Sphingomonas)
The steps and any description are KEGG's general ones. This genome's genes are matched to them by orthology.
Only part of this genome's gene assignments is listed here.
Class: Metabolism > Metabolism of cofactors and vitamins

## Pimeloyl-ACP biosynthesis, BioC-BioH pathway, malonyl-ACP => pimeloyl-ACP (module M00572, partly present)
1. Malonyl-[acyl-carrier protein] => Malonyl-[acp] methyl ester. Reaction R09543.
2. Malonyl-[acp] methyl ester => 3-Ketoglutaryl-[acp] methyl ester. Malonyl-[acp] methyl ester + Malonyl-[acyl-carrier protein] <=> 3-Ketoglutaryl-[acp] methyl ester + CO2 + Acyl-carrier protein (R10115, EC 2.3.1.179). Catalysed by 3-oxoacyl-[acyl-carrier-protein] synthase II: fabF (OKW87_05285).
3. 3-Ketoglutaryl-[acp] methyl ester => 3-Hydroxyglutaryl-[acp] methyl ester. 3-Ketoglutaryl-[acp] methyl ester + NADPH + H+ <=> 3-Hydroxyglutaryl-[acp] methyl ester + NADP+ (R10116, EC 1.1.1.100). Catalysed by 3-oxoacyl-[acyl-carrier protein] reductase: OKW87_05540.
4. 3-Hydroxyglutaryl-[acp] methyl ester => Enoylglutaryl-[acp] methyl ester. 3-Hydroxyglutaryl-[acp] methyl ester <=> Enoylglutaryl-[acp] methyl ester + H2O (R10117, EC 4.2.1.59). Catalysed by 3-hydroxyacyl-[acyl-carrier-protein] dehydratase: fabZ (OKW87_03670).
5. Enoylglutaryl-[acp] methyl ester => Glutaryl-[acp] methyl ester. Enoylglutaryl-[acp] methyl ester + NADPH + H+ <=> Glutaryl-[acp] methyl ester + NADP+ (R10118, EC 1.3.1.10). Catalysed by enoyl-[acyl-carrier protein] reductase I: fabI (OKW87_12805).
6. Glutaryl-[acp] methyl ester => 3-Ketopimeloyl-[acp] methyl ester. Glutaryl-[acp] methyl ester + Malonyl-[acyl-carrier protein] <=> 3-Ketopimeloyl-[acp] methyl ester + CO2 + Acyl-carrier protein (R10119, EC 2.3.1.179). Catalysed by 3-oxoacyl-[acyl-carrier-protein] synthase II: fabF.
7. 3-Ketopimeloyl-[acp] methyl ester => 3-Hydroxypimeloyl-[acp] methyl ester. 3-Ketopimeloyl-[acp] methyl ester + NADPH + H+ <=> 3-Hydroxypimeloyl-[acp] methyl ester + NADP+ (R10120, EC 1.1.1.100). Catalysed by 3-oxoacyl-[acyl-carrier protein] reductase: OKW87_05540.
8. 3-Hydroxypimeloyl-[acp] methyl ester => Enoylpimeloyl-[acp] methyl ester. 3-Hydroxypimeloyl-[acp] methyl ester <=> Enoylpimeloyl-[acp] methyl ester + H2O (R10121, EC 4.2.1.59). Catalysed by 3-hydroxyacyl-[acyl-carrier-protein] dehydratase: fabZ.
9. Enoylpimeloyl-[acp] methyl ester => Pimeloyl-[acyl-carrier protein] methyl ester. Enoylpimeloyl-[acp] methyl ester + NADPH + H+ <=> Pimeloyl-[acyl-carrier protein] methyl ester + NADP+ (R10122, EC 1.3.1.10). Catalysed by enoyl-[acyl-carrier protein] reductase I: fabI.
10. Pimeloyl-[acyl-carrier protein] methyl ester => Pimeloyl-[acyl-carrier protein]. Reaction R09725.

## Further reactions
Dethiobiotin => Biotin. Dethiobiotin + Sulfur donor + 2 S-Adenosyl-L-methionine + 2 e- + 2 H+ <=> Biotin + 2 L-Methionine + 2 5'-Deoxyadenosine (R01078, EC 2.8.1.6). Catalysed by biotin synthase: bioB (OKW87_04150).
